Cardiolipin Biosynthesis CL(18:0/18:1(9Z)/18:3(6Z,9Z,12Z)/20:4(8Z,11Z,14Z,17Z)) (SMP0084490, PW085508)

Organism: Caenorhabditis elegans
Category: Metabolite Pathway / Metabolic

Reactions
1. NADH + Dihydroxyacetone phosphate + Hydrogen Ion => NAD + Glycerol 3-phosphate; catalyst: Glycerol-3-phosphate dehydrogenase [NAD(+)], cytoplasmic (gpdh-2)
2. Stearoyl-CoA + Glycerol 3-phosphate => Coenzyme A + LPA(18:0/0:0); catalyst: Probable glycerol-3-phosphate acyltransferase, mitochondrial (acl-6)
3. LPA(18:0/0:0) + Oleoyl-CoA => Coenzyme A + PA(18:0/18:1(9Z)); catalyst: Putative 1-acyl-sn-glycerol-3-phosphate acyltransferase acl-1 (acl-1)
4. Transport: PA(18:0/18:1(9Z)) [Mitochondrial Outer Membrane] => PA(18:0/18:1(9Z)) [Mitochondrial Inner Membrane]
5. Cytidine triphosphate + PA(18:0/18:1(9Z)) => CDP-DG(18:0/18:1(9Z)) + Pyrophosphate; catalyst: Phosphatidate cytidylyltransferase (cdgs-1); EC 2.7.7.41
6. CDP-DG(18:0/18:1(9Z)) + Glycerol 3-phosphate => Cytidine monophosphate + PGP(18:0/18:1(9Z)); catalyst: CDP-diacylglycerol--glycerol-3-phosphate 3-phosphatidyltransferase (pgs-1); EC 2.7.8.5
7. Water + PGP(18:0/18:1(9Z)) => PG(18:0/18:1(9Z)) + Phosphate; catalyst: Uncharacterized protein (F13D11.3)
8. PG(18:0/18:1(9Z)) + CDP-DG(18:3(6Z,9Z,12Z)/20:4(8Z,11Z,14Z,17Z)) => Cytidine monophosphate + CL(18:0/18:1(9Z)/18:3(6Z,9Z,12Z)/20:4(8Z,11Z,14Z,17Z)); catalyst: Probable cardiolipin synthase (CMP-forming) (crls-1)

Linked pathways
Glycolysis via Dihydroxyacetone phosphate

Proteins
Probable glycerol-3-phosphate dehydrogenase 2 (gpdh-2, P34517); Probable cardiolipin synthase (CMP-forming) (crls-1, O01916); Uncharacterized protein (F13D11.3, Q19388); CDP-diacylglycerol--glycerol-3-phosphate 3-phosphatidyltransferase (pgs-1, Q9BL79); Phosphatidate cytidylyltransferase (cdgs-1, P53439); Putative 1-acyl-sn-glycerol-3-phosphate acyltransferase acl-1 (acl-1, Q93841); Probable glycerol-3-phosphate acyltransferase, mitochondrial (acl-6, Q22949)

Metabolites
CDP-DG(18:0/18:1(9Z)); CDP-DG(18:3(6Z,9Z,12Z)/20:4(8Z,11Z,14Z,17Z)); CL(18:0/18:1(9Z)/18:3(6Z,9Z,12Z)/20:4(8Z,11Z,14Z,17Z)); Coenzyme A; Cytidine monophosphate; Cytidine triphosphate; Dihydroxyacetone phosphate; Glycerol 3-phosphate; Hydrogen Ion; LPA(18:0/0:0); NAD; NADH; Oleoyl-CoA; PA(18:0/18:1(9Z)); PG(18:0/18:1(9Z)); PGP(18:0/18:1(9Z)); Phosphate; Pyrophosphate; Stearoyl-CoA; Water

Summary
Cardiolipin (CL) is an important component of the inner mitochondrial membrane where it constitutes about 20% of the total lipid composition. It is essential for the optimal function of numerous enzymes that are involved in mitochondrial energy metabolism (Wikipedia). Cardiolipin biosynthesis occurs mainly in the mitochondria, but there also exists an alternative synthesis route for CDP-diacylglycerol that takes place in the endoplasmic reticulum. This second route may supplement this pathway. All membrane-localized enzymes are coloured dark green in the image. First, dihydroxyacetone phosphate (or glycerone phosphate) from glycolysis is used by the cytosolic enzyme glycerol-3-phosphate dehydrogenase [NAD(+)] to synthesize sn-glycerol 3-phosphate. Second, the mitochondrial outer membrane enzyme glycerol-3-phosphate acyltransferase esterifies an acyl-group to the sn-1 position of sn-glycerol 3-phosphate to form 1-acyl-sn-glycerol 3-phosphate (lysophosphatidic acid or LPA). Third, the enzyme 1-acyl-sn-glycerol-3-phosphate acyltransferase converts LPA into phosphatidic acid (PA or 1,2-diacyl-sn-glycerol 3-phosphate) by esterifying an acyl-group to the sn-2 position of the glycerol backbone. PA is then transferred to the inner mitochondrial membrane to continue cardiolipin synthesis. Fourth, magnesium-dependent phosphatidate cytidylyltransferase catalyzes the conversion of PA into CDP-diacylglycerol. Fifth, CDP-diacylglycerol--glycerol-3-phosphate 3-phosphatidyltransferase synthesizes phosphatidylglycerophosphate (PGP). Sixth, phosphatidylglycerophosphatase and protein-tyrosine phosphatase dephosphorylates PGP to form phosphatidylglycerol (PG). Last, cardiolipin synthase catalyzes the synthesis of cardiolipin by transferring a phosphatidyl group from a second CDP-diacylglycerol to PG.

References
PMID 22409430, PMID 28978773, PMID 26121959, PMID 7906398, PMID 9851916, PMID 24449268